One subsystem of iYL1228 strain model KP9721, a genome-scale metabolic model of Klebsiella pneumoniae strain KP9721: 5 reactions and 8 genes.

1. Methylglyoxal synthase, EC 4.2.3.3
   Dihydroxyacetone phosphate → Methylglyoxal + Phosphate  (cytosol)
   Genes: mgsA

2. Aldose reductase (methylglyoxal), EC 1.1.1, 1.1.1.-
   H+ + Methylglyoxal + NADPH → Acetol cytosol + NADP+  (cytosol)
   Genes: yeaE or yghZ or dkgB or dkgA

3. D-Lactaldehyde:NAD+ 1-oxidoreductase, EC 1.1.1.78, 1.1.1.79
   H+ + Methylglyoxal + NADH → D-Lactaldehyde + NAD+  (cytosol)
   Genes: gldA

4. Lactoylglutathione lyase, EC 4.4.1.5
   Reduced glutathione + Methylglyoxal → (R)-S-Lactoylglutathione  (cytosol)
   Genes: gloA

5. Hydroxyacylglutathione hydrolase, EC 3.1.2.6
   H2O + (R)-S-Lactoylglutathione → Reduced glutathione + H+ + D-Lactate  (cytosol)
   Genes: gloB

Subsystem: Methylglyoxal Metabolism